Phosphate and sulfur in Brevibacillus brevis NBRC 100599 NBRC 100599 47
Subsystem of EMBL GEMs Brevibacillus brevis NBRC 100599 NBRC 100599 47, a genome-scale metabolic model of Brevibacillus brevis NBRC 100599 NBRC 100599 47. It holds 4 reactions and 2 genes.
The model file names no subsystems; reactions are grouped by the subsystem or pathway that their identifiers have in BiGG, VMH, KEGG or MetaCyc, so a group may be only a fragment of its pathway.

1. FmnRD dependent monooxygenase  methanesulfonate
   Methanesulfonate + O2 + Flavin mononucleotide reduced => Formaldehyde + FMN + H+ + H2O + Sulfite  (cytosol)

2. Sulfite reductase  NADPH2, EC 1.8.1.2
   4 H+ + 3 Nicotinamide adenine dinucleotide phosphate - reduced + Sulfite => 3 H2O + Hydrogen sulfide + 3 Nicotinamide adenine dinucleotide phosphate  (cytosol)
   Genes: WP_015894010.1 or WP_015894011.1

3. FMN dependent monooxygenase  hexanesulfonate
   O2 + Flavin mononucleotide reduced + Hexanesulfonate => FMN + H+ + H2O + Sulfite + Hexanal  (cytosol)

4. FMN dependent monooxygenase  taurine
   O2 + Taurine + Flavin mononucleotide reduced => FMN + H+ + H2O + Sulfite + Aminoacetaldehyde  (cytosol)

Genes: WP_015894010.1, WP_015894011.1